Path2Models BMID000000140493: Selenocompound metabolism
Organism: Methanocaldococcus jannaschii (strain ATCC 43067 / DSM 2661 / JAL-1 / JCM 10045 / NBRC 100440)
7 reactions and 6 genes.
The model assigns no subsystems; reactions are grouped by the KEGG pathway of their KEGG reaction, so a group may be only a fragment of its pathway. Arrows are two-way because the pipeline did not curate directions.

reaction | equation | compartment | EC | gene rule | PMID
MNXR15372_i: Hydrogen selenide:NADP+ oxidoreductase | 2 H(+) + 3 H2O + 3 NADP(+) + hydrogen selenide <-> 5 H(+) + selenous acid + 3 NADPH | intracellular | 1.8.1.2, 1.8.1.9 | trxR [MJ_1536] | -
MNXR59708_i: Selenomethionine:tRNAMet ligase (AMP-forming) | diphosphate(3-) + AMP + Sem-tRNA(Met) <-> L-selenomethionine + ATP + tRNA(Met) | intracellular | 6.1.1.10 | metG [MJ_1263] | -
MNXR61122_i: 5-methyltetrahydropteroyltri-L-glutamate:L-selenohomocysteine Se-methyltransferase | 5 H(+) + L-selenomethionine + tetrahydropteroyltri-L-glutamate(4-) <-> 5 H(+) + selenohomocysteine + 5-methyltetrahydropteroyltri-L-glutamate(4-) | intracellular | 2.1.1.13, 2.1.1.14 | MJ_RS07875 [MJ_1473] | -
MNXR61128_i: methaneselenol:NADP+ oxidoreductase | 2 H2O + 2 NADP(+) + methylselenol <-> 2 H(+) + Methylselenic acid + 2 NADPH | intracellular | 1.8.1.9 | trxR [MJ_1536] | -
MNXR36495_i: L-seryl-tRNA(Sec) kinase | ATP + L-seryl-tRNA(Sec) <-> O-Phosphoseryl-tRNA(Sec) + ADP | intracellular | 2.7.1.164 | pstK [MJ_1538] | -
MNXR60697_i: selenophosphate:O-phospho-L-seryl-tRNA(Sec) selenium transferase | selenophosphate + H2O + O-Phosphoseryl-tRNA(Sec) <-> 2 phosphate + L-selenocysteinyl-tRNA(Sec) | intracellular | 2.9.1.2 | spcS [MJ_0610] | -
MNXR55909_i: selenophosphate:L-seryl-tRNASec selenium transferase | H(+) + phosphate + L-selenocysteinyl-tRNA(Sec) <-> selenophosphate + L-seryl-tRNA(Sec) | intracellular | 2.9.1.1 | MJ_RS00835 [MJ_0158] | -